Microbial metabolism in diverse environments - Candidatus Phytoplasma fraxini
KEGG pathway pfra01120
Organism: Candidatus Phytoplasma fraxini (Prokaryotes > Bacteria > Mycoplasmatota > Phytoplasma)
Derived from the reference map by orthology, which does not show that the pathway is active here.
Only part of this genome's gene assignments is listed here.
Class: Pathway map

Formaldehyde assimilation, ribulose monophosphate pathway (module M00345, partly present)
Step 1: D-Ribulose 5-phosphate + Formaldehyde <=> D-arabino-Hex-3-ulose 6-phosphate. Reaction R05338.
Step 2: D-arabino-Hex-3-ulose 6-phosphate <=> D-Fructose 6-phosphate. Reaction R05339.
Step 3: D-Fructose 6-phosphate <=> D-Fructose 1,6-bisphosphate. ATP + D-Fructose 6-phosphate <=> ADP + D-Fructose 1,6-bisphosphate (R00756, EC 2.7.1.11). Catalysed by 6-phosphofructokinase 1: pfkA (AshY1_03120).
Step 4: D-Fructose 1,6-bisphosphate <=> D-Glyceraldehyde 3-phosphate. D-Fructose 1,6-bisphosphate <=> Glycerone phosphate + D-Glyceraldehyde 3-phosphate (R01068, EC 4.1.2.13). Catalysed by fructose-bisphosphate aldolase, class II: fba (AshY1_03150).

Further reactions
* 3-Phospho-D-glycerate <=> 3-Phospho-D-glyceroyl phosphate. ATP + 3-Phospho-D-glycerate <=> ADP + 3-Phospho-D-glyceroyl phosphate (R01512, EC 2.7.2.3). Catalysed by phosphoglycerate kinase: pgk (AshY1_03130).
* 3-Phospho-D-glyceroyl phosphate <=> D-Glyceraldehyde 3-phosphate. D-Glyceraldehyde 3-phosphate + Orthophosphate + NAD+ <=> 3-Phospho-D-glyceroyl phosphate + NADH + H+ (R01061, EC 1.2.1.12). Catalysed by glyceraldehyde 3-phosphate dehydrogenase (phosphorylating): gapN (AshY1_03140).
* D-Glyceraldehyde 3-phosphate <=> Glycerone phosphate (R01015, EC 5.3.1.1). Catalysed by triosephosphate isomerase (TIM): tpiA (AshY1_04390).
* D-Erythrose 4-phosphate + Glycerone phosphate <=> Sedoheptulose 1,7-bisphosphate. Sedoheptulose 1,7-bisphosphate <=> Glycerone phosphate + D-Erythrose 4-phosphate (R01829, EC 4.1.2.13). Catalysed by fructose-bisphosphate aldolase, class II: fba.
* 2-Phospho-D-glycerate <=> Phosphoenolpyruvate. 2-Phospho-D-glycerate <=> Phosphoenolpyruvate + H2O (R00658, EC 4.2.1.11). Catalysed by enolase 1/2/3: eno (AshY1_03090).
* D-Fructose 6-phosphate <=> alpha-D-Glucose 6-phosphate. alpha-D-Glucose 6-phosphate <=> D-Fructose 6-phosphate (R13199, EC 5.3.1.9). Catalysed by glucose-6-phosphate isomerase: pgi (AshY1_03590).
* alpha-D-Glucose 6-phosphate <=> beta-D-Glucose 6-phosphate (R02739, EC 5.3.1.9). Catalysed by glucose-6-phosphate isomerase: pgi.
* Acetate <=> Acetyl phosphate. ATP + Acetate <=> ADP + Acetyl phosphate (R00315, EC 2.7.2.1). Catalysed by acetate kinase: ackA (AshY1_03170).
* Pyruvate <=> Phosphoenolpyruvate. ATP + Pyruvate <=> ADP + Phosphoenolpyruvate (R00200, EC 2.7.1.40). Catalysed by pyruvate kinase: pyk (AshY1_03330).
* Pyruvate <=> Acetyl-CoA. Pyruvate + CoA + NAD+ <=> Acetyl-CoA + CO2 + NADH + H+ (R00209, EC 1.2.1.104). Catalysed by pyruvate dehydrogenase E1 component subunit alpha: pdhA (AshY1_03950); pyruvate dehydrogenase E1 component subunit beta: pdhB (AshY1_03960); pyruvate dehydrogenase E2 component (dihydrolipoyllysine-residue acetyltransferase): pdhC (AshY1_03980).
* 2-Phospho-D-glycerate <=> 3-Phospho-D-glycerate (R01518, EC 5.4.2.12). Catalysed by 2,3-bisphosphoglycerate-independent phosphoglycerate mutase: gpmI (AshY1_03100).
* alpha-D-Glucose 6-phosphate <=> beta-D-Fructose 6-phosphate (R02740, EC 5.3.1.9). Catalysed by glucose-6-phosphate isomerase: pgi.
* D-Fructose 1-phosphate <=> Glycerone phosphate. D-Fructose 1-phosphate <=> Glycerone phosphate + D-Glyceraldehyde (R02568, EC 4.1.2.13). Catalysed by fructose-bisphosphate aldolase, class II: fba.

Modules complete in this genome
* Phosphate acetyltransferase-acetate kinase pathway, acetyl-CoA => acetate (M00579)
